One subsystem of iECSF_1327 (pascalaldo/bigg_models_data), a genome-scale metabolic model of an organism or community that the file does not name: 141 reactions and 84 genes.
The model file names no subsystems; reactions are grouped by the subsystem or pathway that their identifiers have in BiGG, VMH, KEGG or MetaCyc, so a group may be only a fragment of its pathway.

1. 2',3'-cyclic-nucleotide phosphodiesterase (UMP) (periplasm), EC 3.1.4.16
   2',3'-Cyclic UMP + H2O → 3'-UMP + H+  (periplasm)
   Genes: ECSF_4107

2. 3'-nucleotidase (UMP) (periplasm), EC 3.1.3.6
   3'-UMP + H2O → Phosphate + Uridine  (periplasm)
   Genes: ECSF_4107

3. 2',3'-cyclic-nucleotide phosphodiesterase (CMP) (periplasm), EC 3.1.4.16
   2',3'-Cyclic CMP + H2O → 3'-cmp + H+  (periplasm)
   Genes: ECSF_4107

4. 3'-nucleotidase (CMP) (periplasm), EC 3.1.3.6
   3'-cmp + H2O → Cytidine + Phosphate  (periplasm)
   Genes: ECSF_4107

5. 2',3'-cyclic-nucleotide phosphodiesterase (AMP) (periplasm), EC 3.1.4.16
   2',3'-Cyclic AMP + H2O → 3'-AMP + H+  (periplasm)
   Genes: ECSF_4107

6. 3'-nucleotidase (AMP) (periplasm), EC 3.1.3.6
   3'-AMP + H2O → Adenosine + Phosphate  (periplasm)
   Genes: ECSF_4107

7. 2',3'-cyclic-nucleotide phosphodiesterase (GMP) (periplasm), EC 3.1.4.16
   2',3'-Cyclic GMP + H2O → 3'-GMP + H+  (periplasm)
   Genes: ECSF_4107

8. 3'-nucleotidase (GMP) (periplasm), EC 3.1.3.6
   3'-GMP + H2O → Guanosine + Phosphate  (periplasm)
   Genes: ECSF_4107

9. adenylate kinase, EC 2.7.4.3
   AMP + ATP ⇌ 2 ADP  (cytosol)
   Genes: ECSF_0434

10. adentylate kinase (GTP), EC 2.7.4.10, 2.7.4.4
   AMP + GTP ⇌ ADP + GDP  (cytosol)
   Genes: ECSF_0434

11. adenylate cyclase, EC 4.6.1.1
   ATP → cAMP + Diphosphate  (cytosol)
   Genes: ECSF_3644

12. 3',5'-cyclic-nucleotide phosphodiesterase, EC 3.1.4.17, 3.1.4.53
   cAMP + H2O → AMP + H+  (cytosol)
   Genes: ECSF_1398

13. ADPribose diphosphatase, EC 3.6.1.13
   ADPribose + H2O → AMP + 2 H+ + alpha-D-Ribose 5-phosphate  (cytosol)
   Genes: ECSF_3218 or ECSF_2876

14. AMP nucleosidase, EC 3.2.2.4
   AMP + H2O → Adenine + alpha-D-Ribose 5-phosphate  (cytosol)
   Genes: ECSF_1841

15. adenine deaminase, EC 3.5.4.2
   Adenine + H2O + H+ → Hypoxanthine + Ammonium  (cytosol)
   Genes: ECSF_3512

16. hypoxanthine dehydrogenase, EC 1.17.1.4
   H2O + Hypoxanthine + NAD+ → H+ + NADH + Xanthine  (cytosol)
   Genes: ECSF_2662 and ECSF_2663 and ECSF_2664

17. purine-nucleoside phosphorylase (Xanthosine), EC 2.4.2.-, 2.4.2.1
   Phosphate + Xanthosine ⇌ alpha-D-Ribose 1-phosphate + Xanthine  (cytosol)
   Genes: ECSF_2270

18. purine-nucleoside phosphorylase (Adenosine), EC 2.4.2.1
   Adenosine + Phosphate ⇌ Adenine + alpha-D-Ribose 1-phosphate  (cytosol)
   Genes: ECSF_4317

19. adenine phosphoribosyltransferase, EC 2.4.2.7, 2.4.2.8
   Adenine + 5-Phospho-alpha-D-ribose 1-diphosphate → AMP + Diphosphate  (cytosol)
   Genes: ECSF_0429

20. purine-nucleoside phosphorylase (Deoxyadenosine), EC 2.4.2.1
   Deoxyadenosine + Phosphate ⇌ 2-Deoxy-D-ribose 1-phosphate + Adenine  (cytosol)
   Genes: ECSF_4317

21. deoxyuridine phosphorylase, EC 2.4.2.1, 2.4.2.2, 2.4.2.3
   Deoxyuridine + Phosphate ⇌ 2-Deoxy-D-ribose 1-phosphate + Uracil  (cytosol)
   Genes: ECSF_4315 or ECSF_4317

22. purine-nucleoside phosphorylase (Deoxyguanosine), EC 2.4.2.1, 2.4.2.4
   Deoxyguanosine + Phosphate ⇌ 2-Deoxy-D-ribose 1-phosphate + Guanine  (cytosol)
   Genes: ECSF_2270 or ECSF_4317

23. purine-nucleoside phosphorylase (Deoxyinosine), EC 2.4.2.1, 2.4.2.4
   Deoxyinosine + Phosphate ⇌ 2-Deoxy-D-ribose 1-phosphate + Hypoxanthine  (cytosol)
   Genes: ECSF_2270 or ECSF_4317

24. thymidine phosphorylase, EC 2.4.2.2, 2.4.2.4
   Phosphate + Thymidine ⇌ 2-Deoxy-D-ribose 1-phosphate + Thymine  (cytosol)
   Genes: ECSF_4315

25. hypoxanthine phosphoribosyltransferase (Hypoxanthine), EC 2.4.2.8
   Hypoxanthine + 5-Phospho-alpha-D-ribose 1-diphosphate → IMP + Diphosphate  (cytosol)
   Genes: ECSF_0241 or ECSF_0138

26. 5'-nucleotidase (IMP), EC 3.1.3.5, 3.1.3.99
   H2O + IMP → Inosine + Phosphate  (cytosol)
   Genes: ECSF_2540

27. Inosine hydrolase, EC 3.2.2.1, 3.2.2.2, 3.2.2.8
   H2O + Inosine → Hypoxanthine + D-Ribose  (cytosol)
   Genes: ECSF_0031

28. purine-nucleoside phosphorylase (Inosine), EC 2.4.2.1, 2.4.2.15
   Inosine + Phosphate ⇌ Hypoxanthine + alpha-D-Ribose 1-phosphate  (cytosol)
   Genes: ECSF_2270 or ECSF_4317

29. purine-nucleoside phosphorylase (Guanosine), EC 2.4.2.1, 2.4.2.15
   Guanosine + Phosphate ⇌ Guanine + alpha-D-Ribose 1-phosphate  (cytosol)
   Genes: ECSF_2270 or ECSF_4317

30. guanine deaminase, EC 3.5.4.3
   Guanine + H2O + H+ → Ammonium + Xanthine  (cytosol)
   Genes: ECSF_2679

31. xanthine dehydrogenase, EC 1.17.1.4
   H2O + NAD+ + Xanthine → H+ + NADH + Urate  (cytosol)
   Genes: ECSF_2662 and ECSF_2663 and ECSF_2664

32. xanthine phosphoribosyltransferase, EC 2.4.2.22, 2.4.2.8
   5-Phospho-alpha-D-ribose 1-diphosphate + Xanthine → Diphosphate + Xanthosine 5'-phosphate  (cytosol)
   Genes: ECSF_0241

33. 5'-nucleotidase (XMP), EC 3.1.3.5
   H2O + Xanthosine 5'-phosphate → Phosphate + Xanthosine  (cytosol)
   Genes: ECSF_2540

34. Xanthosine hydrolase, EC 3.2.2.1
   H2O + Xanthosine → D-Ribose + Xanthine  (cytosol)
   Genes: ECSF_0031

35. guanine phosphoribosyltransferase, EC 2.4.2.22, 2.4.2.7, 2.4.2.8
   Guanine + 5-Phospho-alpha-D-ribose 1-diphosphate → GMP + Diphosphate  (cytosol)
   Genes: ECSF_0241 or ECSF_0138

36. guanylate kinase (GMP:ATP), EC 2.7.4.8
   ATP + GMP ⇌ ADP + GDP  (cytosol)
   Genes: ECSF_3484

37. 5'-nucleotidase (GMP), EC 3.1.3.5
   GMP + H2O → Guanosine + Phosphate  (cytosol)
   Genes: ECSF_2540

38. guanosine kinase, EC 2.7.1.73
   ATP + Guanosine → ADP + GMP + H+  (cytosol)
   Genes: ECSF_0437

39. pyrimidine-nucleoside phosphorylase (uracil), EC 2.4.2.2, 2.4.2.3
   Phosphate + Uridine ⇌ alpha-D-Ribose 1-phosphate + Uracil  (cytosol)
   Genes: ECSF_3683

40. dihydrouracil dehydrogenase (NAD), EC 1.3.1.1
   5,6-dihydrouracil + NAD+ ⇌ H+ + NADH + Uracil  (cytosol)
   Genes: ECSF_2029 and ECSF_2028

41. pyrimidine oxygenase
   H+ + NADH + O2 + Uracil → NAD+ + Ureidoacrylate peracid  (cytosol)
   Genes: ECSF_0918 and ECSF_0913

42. peroxyureidoacrylate hydrolase, EC 3.5.1.110
   H2O + Ureidoacrylate peracid → Carbamate + H+ + Peroxyaminoacrylate  (cytosol)
   Genes: ECSF_0917

43. carbamate deaminase, EC 3.5.1.110, 4.2.1.104
   Carbamate + 2 H+ → CO2 + Ammonium  (cytosol)
   Genes: none (spontaneous)

44. peroxyaminoacrylate reductase
   NADH + Peroxyaminoacrylate → 3-Aminoacrylate + H2O + NAD+  (cytosol)
   Genes: ECSF_0916

45. 3-aminoacrylate hydrolase, EC 3.5.1.-
   3-Aminoacrylate + H2O + H+ → Malonate semialdehyde + Ammonium  (cytosol)
   Genes: ECSF_0915

46. malonic semialdehyde reductase, EC 1.1.1.-, 1.1.1.298
   H+ + Malonate semialdehyde + NADPH → 3-Hydroxypropanoate + NADP+  (cytosol)
   Genes: ECSF_0914 or ECSF_1434

47. uracil phosphoribosyltransferase, EC 2.4.2.9
   5-Phospho-alpha-D-ribose 1-diphosphate + Uracil → Diphosphate + UMP  (cytosol)
   Genes: ECSF_2339

48. 5'-nucleotidase (UMP), EC 3.1.3.5
   H2O + UMP → Phosphate + Uridine  (cytosol)
   Genes: ECSF_2540 or ECSF_4306

49. uridine kinase (GTP:Uridine), EC 2.7.1.48
   GTP + Uridine → GDP + H+ + UMP  (cytosol)
   Genes: ECSF_1955

50. UMP kinase, EC 2.7.4.14, 2.7.4.22, 2.7.4.4
   ATP + UMP ⇌ ADP + UDP  (cytosol)
   Genes: ECSF_0831 or ECSF_0186

51. insosine kinase, EC 2.7.1.73
   ATP + Inosine → ADP + H+ + IMP  (cytosol)
   Genes: ECSF_0437

52. Ap4A synthetase, EC 2.7.7
   2 ATP + H+ → P1,P4-Bis(5'-adenosyl) tetraphosphate + Diphosphate  (cytosol)
   Genes: ECSF_2685

53. Ap4A hydrolase, EC 3.6.1.41
   P1,P4-Bis(5'-adenosyl) tetraphosphate + H2O → 2 ADP + 2 H+  (cytosol)
   Genes: ECSF_0056

54. Ap5A hydrolase, EC 3.6.1.61
   P1,P5-Bis(5'-adenosyl) pentaphosphate + H2O → ADP + ATP + 2 H+  (cytosol)
   Genes: ECSF_0056

55. ATP amine hydrolysis (spontaneous), EC 3.5.4.17, 3.5.4.18
   ATP + H2O + H+ → ITP + Ammonium  (cytosol)
   Genes: none (spontaneous)

56. adentylate kinase (ITP)
   AMP + ITP ⇌ ADP + IDP  (cytosol)
   Genes: ECSF_0434

57. nucleoside-triphosphatase (ITP), EC 3.6.1, 3.6.1.5
   H2O + ITP → H+ + IDP + Phosphate  (cytosol)
   Genes: ECSF_4050 or ECSF_4329

58. Nucleoside triphosphate pyrophosphorylase (itp), EC 3.6.1.-, 3.6.1.8, 3.6.1.9
   H2O + ITP → H+ + IMP + Diphosphate  (cytosol)
   Genes: ECSF_2753

59. CMP nucleosidase, EC 3.2.2.10
   CMP + H2O → Cytosine + alpha-D-Ribose 5-phosphate  (cytosol)

60. Cytosine deaminase, EC 3.5.4.1
   Cytosine + H2O + H+ → Ammonium + Uracil  (cytosol)
   Genes: ECSF_0312

61. cytidylate kinase (CMP), EC 2.7.4.14, 2.7.4.25
   ATP + CMP ⇌ ADP + CDP  (cytosol)
   Genes: ECSF_0831

62. nucleoside-diphosphate kinase (ATP:CDP), EC 2.7.4.6
   ATP + CDP ⇌ ADP + CTP  (cytosol)
   Genes: ECSF_2362 or ECSF_0434

63. nucleoside-triphosphatase (CTP), EC 3.6.1.15, 3.6.1.5
   CTP + H2O → CDP + H+ + Phosphate  (cytosol)
   Genes: ECSF_4050

64. ribonucleoside-diphosphate reductase (CDP), EC 1.17.4.1
   CDP + Reduced thioredoxin → dCDP + H2O + Oxidized thioredoxin  (cytosol)
   Genes: ((ECSF_2115 and ECSF_2116) and ECSF_3620) or ((ECSF_2115 and ECSF_2116) and ECSF_2421)

65. cytidylate kinase (dCMP), EC 2.7.4.13, 2.7.4.14, 2.7.4.25
   ATP + dCMP ⇌ ADP + dCDP  (cytosol)
   Genes: ECSF_0831

66. nucleoside-diphosphate kinase (ATP:dCDP), EC 2.7.4.6
   ATP + dCDP ⇌ ADP + dCTP  (cytosol)
   Genes: ECSF_0434 or ECSF_2362

67. dCTP deaminase, EC 3.5.4.13
   dCTP + H2O + H+ → dUTP + Ammonium  (cytosol)
   Genes: ECSF_1954

68. dUTP diphosphatase, EC 3.6.1.-, 3.6.1.23, 3.6.1.9
   dUTP + H2O → dUMP + H+ + Diphosphate  (cytosol)
   Genes: ECSF_3476 or ECSF_2131

69. 5'-nucleotidase (dUMP), EC 3.1.3.5, 3.1.3.89
   dUMP + H2O → Deoxyuridine + Phosphate  (cytosol)
   Genes: ECSF_2168 or ECSF_2540 or ECSF_4306

70. deoxyuridine kinase (ATP:Deoxyuridine), EC 2.7.1.145, 2.7.1.21
   ATP + Deoxyuridine → ADP + dUMP + H+  (cytosol)
   Genes: ECSF_1219

71. thymidylate synthase, EC 2.1.1.45
   dUMP + 5,10-Methylenetetrahydrofolate → 7,8-Dihydrofolate + dTMP  (cytosol)
   Genes: ECSF_2642

72. dTMP kinase, EC 2.7.4.12, 2.7.4.13, 2.7.4.9
   ATP + dTMP ⇌ ADP + dTDP  (cytosol)
   Genes: ECSF_0997

73. nucleoside-diphosphate kinase (ATP:dTDP), EC 2.7.4.6
   ATP + dTDP ⇌ ADP + dTTP  (cytosol)
   Genes: ECSF_0434 or ECSF_2362

74. Nucleoside triphosphate pyrophosphorylase (dttp), EC 3.6.1.19, 3.6.1.9
   dTTP + H2O → dTMP + H+ + Diphosphate  (cytosol)
   Genes: ECSF_2574 or ECSF_2131

75. 5'-nucleotidase (dTMP), EC 3.1.3.35, 3.1.3.5, 3.1.3.89
   dTMP + H2O → Phosphate + Thymidine  (cytosol)
   Genes: ECSF_2168 or ECSF_2540 or ECSF_4306

76. thymidine kinase (ATP:thymidine), EC 2.7.1.145, 2.7.1.21
   ATP + Thymidine → ADP + dTMP + H+  (cytosol)
   Genes: ECSF_1219

77. uridylate kinase dUMP, EC 2.7.4.13, 2.7.4.4, 2.7.4.9
   ATP + dUMP ⇌ ADP + dUDP  (cytosol)
   Genes: ECSF_0186

78. nucleoside-diphosphate kinase (ATP:dUDP), EC 2.7.4.6
   ATP + dUDP ⇌ ADP + dUTP  (cytosol)
   Genes: ECSF_2362 or ECSF_0434

79. Nucleoside triphosphate pyrophosphorylase (dctp), EC 3.6.1.12, 3.6.1.65, 3.6.1.9
   dCTP + H2O → dCMP + H+ + Diphosphate  (cytosol)
   Genes: ECSF_2574 or ECSF_2131 or ECSF_1620

80. 5'-nucleotidase (dCMP), EC 3.1.3.5, 3.1.3.89
   dCMP + H2O → Deoxycytidine + Phosphate  (cytosol)
   Genes: ECSF_2540 or ECSF_2168

81. deoxycytidine deaminase, EC 3.5.4.5
   Deoxycytidine + H2O + H+ → Deoxyuridine + Ammonium  (cytosol)
   Genes: ECSF_2025

82. ribonucleoside-diphosphate reductase (CDP) (glutaredoxin)
   CDP + glutaredoxin (reduced) → dCDP + glutaredoxin (oxidized) + H2O  (cytosol)
   Genes: (ECSF_0774 and (ECSF_2472 and ECSF_2473)) or (ECSF_3446 and (ECSF_2472 and ECSF_2473)) or (ECSF_1516 and (ECSF_2472 and ECSF_2473)) or (ECSF_0963 and (ECSF_2472 and ECSF_2473))

83. Nucleoside triphosphate pyrophosphorylase (ctp), EC 3.6.1.65, 3.6.1.8, 3.6.1.9
   CTP + H2O → CMP + H+ + Diphosphate  (cytosol)
   Genes: ECSF_1620 or ECSF_2574

84. ribonucleoside-triphosphate reductase (CTP) (flavodoxin)
   CTP + 2 Flavodoxin reduced + 2 H+ → dCTP + 2 flavodoxin semi oxidized + H2O  (cytosol)
   Genes: (ECSF_0622 and ECSF_3784 and ECSF_4127 and ECSF_4126) or (ECSF_2690 and ECSF_3784 and ECSF_4127 and ECSF_4126) or (ECSF_0622 and ECSF_4127) or (ECSF_2690 and ECSF_4127)

85. Gp4G hydrolase
   P1,P4-Bis(5'-guanosyl) tetraphosphate + H2O → 2 GDP + 2 H+  (cytosol)
   Genes: ECSF_0056

86. GTP amine hydrolysis (spontaneous)
   GTP + H2O + H+ → Ammonium + XTP  (cytosol)
   Genes: none (spontaneous)

87. nucleoside-triphosphatase (XTP), EC 3.6.1
   H2O + XTP → H+ + Phosphate + XDP  (cytosol)
   Genes: ECSF_4329

88. Nucleoside triphosphate pyrophosphorylase (xtp), EC 3.6.1.-, 3.6.1.66
   H2O + XTP → H+ + Diphosphate + Xanthosine 5'-phosphate  (cytosol)
   Genes: ECSF_2753

89. guanylate cyclase, EC 4.6.1.1, 4.6.1.2
   GTP → 3',5'-Cyclic GMP + Diphosphate  (cytosol)

90. 3',5'-cyclic-nucleotide phosphodiesterase, EC 3.1.4.17, 3.1.4.35
   3',5'-Cyclic GMP + H2O → GMP + H+  (cytosol)
   Genes: ECSF_1398

91. nucleoside-diphosphate kinase (ATP:GDP), EC 2.7.4.6
   ATP + GDP ⇌ ADP + GTP  (cytosol)
   Genes: ECSF_0434 or ECSF_2362

92. nucleoside-diphosphate kinase (ATP:UDP), EC 2.7.4.6
   ATP + UDP ⇌ ADP + UTP  (cytosol)
   Genes: ECSF_0434 or ECSF_2362

93. Nucleoside triphosphate pyrophosphorylase (utp), EC 3.6.1.8, 3.6.1.9
   H2O + UTP → H+ + Diphosphate + UMP  (cytosol)
   Genes: ECSF_2574

94. ribonucleoside-triphosphate reductase (UTP) (flavodoxin)
   2 Flavodoxin reduced + 2 H+ + UTP → dUTP + 2 flavodoxin semi oxidized + H2O  (cytosol)
   Genes: (ECSF_0622 and ECSF_3784 and ECSF_4127 and ECSF_4126) or (ECSF_2690 and ECSF_3784 and ECSF_4127 and ECSF_4126) or (ECSF_0622 and ECSF_4127) or (ECSF_2690 and ECSF_4127)

95. nicotinate-nucleotide adenylyltransferase, EC 2.7.7.1, 2.7.7.18
   ATP + H+ + Nicotinate D-ribonucleotide ⇌ Deamino-NAD+ + Diphosphate  (cytosol)
   Genes: ECSF_0579

96. 5'-nucleotidase (XMP), EC 3.1.3.5
   H2O + Xanthosine 5'-phosphate → Phosphate + Xanthosine  (periplasm)
   Genes: ECSF_0440 or ECSF_3925

97. 5'-nucleotidase (IMP), EC 3.1.3.5, 3.1.3.99
   H2O + IMP → Inosine + Phosphate  (periplasm)
   Genes: ECSF_0440 or ECSF_3925

98. 5'-nucleotidase (dIMP) (periplasm)
   dIMP + H2O → Deoxyinosine + Phosphate  (periplasm)
   Genes: ECSF_0440 or ECSF_3925

99. 5'-nucleotidase (dUMP), EC 3.1.3.5, 3.1.3.89
   dUMP + H2O → Deoxyuridine + Phosphate  (periplasm)
   Genes: ECSF_0440 or ECSF_3925

100. 5'-nucleotidase (UMP), EC 3.1.3.5
   H2O + UMP → Phosphate + Uridine  (periplasm)
   Genes: ECSF_0440 or ECSF_3925

101. 5'-nucleotidase (dCMP), EC 3.1.3.5, 3.1.3.89
   dCMP + H2O → Deoxycytidine + Phosphate  (periplasm)
   Genes: ECSF_0440 or ECSF_3925

102. 5'-nucleotidase (CMP), EC 3.1.3.5, 3.1.3.91
   CMP + H2O → Cytidine + Phosphate  (cytosol)
   Genes: ECSF_2540

103. cytidine deaminase, EC 3.5.4.5
   Cytidine + H2O + H+ → Ammonium + Uridine  (cytosol)
   Genes: ECSF_2025

104. cytidine kinase (GTP), EC 2.7.1.213, 2.7.1.48
   Cytidine + GTP → CMP + GDP + H+  (cytosol)
   Genes: ECSF_1955

105. 5'-nucleotidase (CMP), EC 3.1.3.5, 3.1.3.91
   CMP + H2O → Cytidine + Phosphate  (periplasm)
   Genes: ECSF_0440 or ECSF_3925

106. 5'-nucleotidase (dTMP), EC 3.1.3.35, 3.1.3.5, 3.1.3.89
   dTMP + H2O → Phosphate + Thymidine  (periplasm)
   Genes: ECSF_0440 or ECSF_3925

107. 5'-nucleotidase (dAMP), EC 3.1.3.5, 3.1.3.89
   dAMP + H2O → Deoxyadenosine + Phosphate  (periplasm)
   Genes: ECSF_0440 or ECSF_3925

108. 5'-nucleotidase (AMP), EC 3.1.3.5
   AMP + H2O → Adenosine + Phosphate  (cytosol)
   Genes: ECSF_2540

109. Adenosine deaminase, EC 3.5.4.4
   Adenosine + H2O + H+ → Inosine + Ammonium  (cytosol)
   Genes: ECSF_1484

110. adenosine kinase, EC 2.7.1.20, 2.7.1.74
   Adenosine + ATP → ADP + AMP + H+  (cytosol)
   Genes: ECSF_0434

111. 5'-nucleotidase (AMP), EC 3.1.3.5
   AMP + H2O → Adenosine + Phosphate  (periplasm)
   Genes: ECSF_0440 or ECSF_3925

112. 5'-nucleotidase (dGMP), EC 3.1.3.5, 3.1.3.89
   dGMP + H2O → Deoxyguanosine + Phosphate  (periplasm)
   Genes: ECSF_0440 or ECSF_3925

113. 5'-nucleotidase (GMP), EC 3.1.3.5
   GMP + H2O → Guanosine + Phosphate  (periplasm)
   Genes: ECSF_0440 or ECSF_3925

114. nucleoside-triphosphatase (GTP), EC 3.6.1.15, 3.6.1.5, 3.6.5.1
   GTP + H2O → GDP + H+ + Phosphate  (cytosol)
   Genes: ECSF_4050

115. nucleoside-triphosphatase (GTP) (periplasm), EC 3.6.1.15, 3.6.1.5, 3.6.5.1
   GTP + H2O → GDP + H+ + Phosphate  (periplasm)
   Genes: ECSF_0894

116. Nucleoside triphosphate pyrophosphorylase (gtp), EC 3.6.1.-, 3.6.1.8, 3.6.1.9
   GTP + H2O → GMP + H+ + Diphosphate  (cytosol)
   Genes: ECSF_0109 or ECSF_2574

117. Nucleoside triphosphate pyrophosphorylase (atp), EC 3.6.1.8, 3.6.1.9
   ATP + H2O → AMP + H+ + Diphosphate  (cytosol)
   Genes: ECSF_2574

118. Nucleoside triphosphate tripolyhydrolase
   GTP + H2O → Guanosine + Inorganic triphosphate  (cytosol)
   Genes: ECSF_0177

119. ribonucleoside-diphosphate reductase (ADP), EC 1.17.4.1
   ADP + Reduced thioredoxin → dADP + H2O + Oxidized thioredoxin  (cytosol)
   Genes: ((ECSF_2115 and ECSF_2116) and ECSF_2421) or ((ECSF_2115 and ECSF_2116) and ECSF_3620)

120. deoxyadenylate kinase, EC 2.7.4.11, 2.7.4.13, 2.7.4.3
   ATP + dAMP ⇌ ADP + dADP  (cytosol)
   Genes: ECSF_0434

121. nucleoside-diphosphate kinase (ATP:dADP), EC 2.7.4.6
   ATP + dADP ⇌ ADP + dATP  (cytosol)
   Genes: ECSF_0434 or ECSF_2362

122. dATP amine hydrolysis (spontaneous)
   dATP + H2O + H+ → dITP + Ammonium  (cytosol)
   Genes: none (spontaneous)

123. nucleoside-triphosphatase (dITP)
   dITP + H2O → dIDP + H+ + Phosphate  (cytosol)
   Genes: ECSF_4329

124. Nucleoside triphosphate pyrophosphorylase (ditp), EC 3.6.1.-, 3.6.1.66
   dITP + H2O → dIMP + H+ + Diphosphate  (cytosol)
   Genes: ECSF_2753

125. 5'-nucleotidase (dIMP)
   dIMP + H2O → Deoxyinosine + Phosphate  (cytosol)
   Genes: ECSF_2168 or ECSF_2540

126. Nucleoside triphosphate pyrophosphorylase (datp), EC 3.6.1.19, 3.6.1.9
   dATP + H2O → dAMP + H+ + Diphosphate  (cytosol)
   Genes: ECSF_2574 or ECSF_1725

127. 5'-nucleotidase (dAMP), EC 3.1.3.5, 3.1.3.89
   dAMP + H2O → Deoxyadenosine + Phosphate  (cytosol)
   Genes: ECSF_2168 or ECSF_2540

128. Deoxyadenosine deaminase, EC 3.5.4.4
   Deoxyadenosine + H2O + H+ → Deoxyinosine + Ammonium  (cytosol)
   Genes: ECSF_1484

129. ribonucleoside-diphosphate reductase (ADP) (glutaredoxin)
   ADP + glutaredoxin (reduced) → dADP + glutaredoxin (oxidized) + H2O  (cytosol)
   Genes: (ECSF_0963 and (ECSF_2472 and ECSF_2473)) or (ECSF_3446 and (ECSF_2472 and ECSF_2473)) or (ECSF_1516 and (ECSF_2472 and ECSF_2473)) or (ECSF_0774 and (ECSF_2472 and ECSF_2473))

130. ribonucleoside-diphosphate reductase (GDP), EC 1.17.4.1
   GDP + Reduced thioredoxin → dGDP + H2O + Oxidized thioredoxin  (cytosol)
   Genes: ((ECSF_2115 and ECSF_2116) and ECSF_3620) or ((ECSF_2115 and ECSF_2116) and ECSF_2421)

131. deoxyguanylate kinase (dGMP:ATP), EC 2.7.4.12, 2.7.4.13, 2.7.4.8
   ATP + dGMP ⇌ ADP + dGDP  (cytosol)
   Genes: ECSF_3484

132. nucleoside-diphosphate kinase (ATP:dGDP), EC 2.7.4.6
   ATP + dGDP ⇌ ADP + dGTP  (cytosol)
   Genes: ECSF_0434 or ECSF_2362

133. Nucleoside triphosphate pyrophosphorylase (dgtp), EC 3.6.1.-, 3.6.1.19, 3.6.1.9
   dGTP + H2O → dGMP + H+ + Diphosphate  (cytosol)
   Genes: ECSF_0109 or ECSF_2574

134. 5'-nucleotidase (dGMP), EC 3.1.3.5, 3.1.3.89
   dGMP + H2O → Deoxyguanosine + Phosphate  (cytosol)
   Genes: ECSF_2168 or ECSF_2540

135. Nucleoside triphosphate tripolyhydrolase, EC 3.1.5.1
   dGTP + H2O → Deoxyguanosine + Inorganic triphosphate  (cytosol)
   Genes: ECSF_0177

136. ribonucleoside-diphosphate reductase (GDP) (glutaredoxin)
   GDP + glutaredoxin (reduced) → dGDP + glutaredoxin (oxidized) + H2O  (cytosol)
   Genes: (ECSF_0774 and (ECSF_2472 and ECSF_2473)) or (ECSF_3446 and (ECSF_2472 and ECSF_2473)) or (ECSF_0963 and (ECSF_2472 and ECSF_2473)) or (ECSF_1516 and (ECSF_2472 and ECSF_2473))

137. ribonucleoside-diphosphate reductase (UDP), EC 1.17.4.1
   Reduced thioredoxin + UDP → dUDP + H2O + Oxidized thioredoxin  (cytosol)
   Genes: ((ECSF_2115 and ECSF_2116) and ECSF_3620) or ((ECSF_2115 and ECSF_2116) and ECSF_2421)

138. ribonucleoside-diphosphate reductase (UDP) (glutaredoxin)
   glutaredoxin (reduced) + UDP → dUDP + glutaredoxin (oxidized) + H2O  (cytosol)
   Genes: (ECSF_0774 and (ECSF_2472 and ECSF_2473)) or (ECSF_0963 and (ECSF_2472 and ECSF_2473)) or (ECSF_3446 and (ECSF_2472 and ECSF_2473)) or (ECSF_1516 and (ECSF_2472 and ECSF_2473))

139. ribonucleoside-triphosphate reductase (ATP) (flavodoxin)
   ATP + 2 Flavodoxin reduced + 2 H+ → dATP + 2 flavodoxin semi oxidized + H2O  (cytosol)
   Genes: (ECSF_0622 and ECSF_3784 and ECSF_4127 and ECSF_4126) or (ECSF_2690 and ECSF_3784 and ECSF_4127 and ECSF_4126) or (ECSF_0622 and ECSF_4127) or (ECSF_2690 and ECSF_4127)

140. ribonucleoside-triphosphate reductase (GTP) (flavodoxin)
   2 Flavodoxin reduced + GTP + 2 H+ → dGTP + 2 flavodoxin semi oxidized + H2O  (cytosol)
   Genes: (ECSF_0622 and ECSF_3784 and ECSF_4127 and ECSF_4126) or (ECSF_2690 and ECSF_3784 and ECSF_4127 and ECSF_4126) or (ECSF_0622 and ECSF_4127) or (ECSF_2690 and ECSF_4127)

141. diguanylate cyclase
   2 GTP → cyclic diguanosine monophosphate + 2 Diphosphate  (cytosol)
   Genes: ECSF_2263 or ECSF_0346 or ECSF_1420 or ECSF_1647 or ECSF_1807 or ECSF_1646 or ECSF_0759

Subsystem: Nucleotide Salvage Pathway